Lactobacillus gasseri JV-V03 (Tjmoutinho/Lactobacillus): Fructose and mannose metabolism
Organism: Lactobacillus gasseri
6 reactions and 7 genes.
The model file names no subsystems; reactions are grouped by the subsystem or pathway that their identifiers have in BiGG, VMH, KEGG or MetaCyc, so a group may be only a fragment of its pathway.

1. ATP:6-deoxy-L-galactose 1-phosphotransferase (rxn02262_c), EC 2.7.1.52
   ATP + L-Fucose <-> ADP + H+ + L-Fucose 1-phosphate  (cytosol)
   Genes: 525326_._3_._peg_._1820

2. ATP:D-fructose 1-phosphotransferase (rxn00627_c), EC 2.7.1.3
   ATP + D-Fructose <-> ADP + H+ + D-fructose-1-phosphate  (cytosol)
   Genes: 525326_._3_._peg_._1867

3. ATP:D-fructose-1-phosphate 6-phosphotransferase (rxn01492_c), EC 2.7.1.56
   ATP + D-fructose-1-phosphate <-> ADP + H+ + D-fructose-1,6-bisphosphate  (cytosol)
   Genes: (525326_._3_._peg_._1457 and 525326_._3_._peg_._1820) or 525326_._3_._peg_._249

4. D-Fructose 1-phosphate D-glyceraldehyde-3-phosphate-lyase (rxn01870_c), EC 4.1.2.13
   D-fructose-1-phosphate <-> Glycerone-phosphate + D-Glyceraldehyde  (cytosol)
   Genes: 525326_._3_._peg_._25

5. L-Rhamnulose-1-phosphate lactaldehyde-lyase (rxn01621_c), EC 4.1.2.19
   L-Rhamnulose 1-phosphate <-> Glycerone-phosphate + L-Lactaldehyde  (cytosol)
   Genes: 525326_._3_._peg_._1035

6. ATP:D-glyceraldehyde 3-phosphotransferase (rxn00780_c), EC 2.7.1.28
   ATP + D-Glyceraldehyde <-> ADP + H+ + Glyceraldehyde3-phosphate  (cytosol)
   Genes: 525326_._3_._peg_._1260